One subsystem of HS_578T (SysBioChalmers/EnzymeConstrained_humanModels), a genome-scale metabolic model of Homo sapiens: 17 reactions and 17 genes.

1. HMR_3482, EC 6.2.1.24
   AMP + phytanoyl-CoA + PPi <=> ATP + CoA + phytanic acid  (peroxisome)
   Genes: SLC27A2
   Evidence: PMID 11356164, 10198260

2. HMR_3484, EC 1.14.11.18
   AKG + O2 + phytanoyl-CoA => 2-hydroxyphytanoyl-CoA + CO2 + succinate  (peroxisome)
   Genes: PHYH
   Evidence: PMID 8954107, 16186124, 11555634

3. HMR_3486, EC 4.1.-.-
   2-hydroxyphytanoyl-CoA => 2(S)-pristanal + formyl-CoA  (peroxisome)
   Genes: HACL1
   Evidence: PMID 10468558, 9166898

4. HMR_3488, EC 1.14.11.18
   2(S)-pristanal + H2O + NAD+ => (2R,6S,10S)-pristanate + 2 H+ + NADH  (peroxisome)
   Genes: PHYH
   Evidence: PMID 9662422, 11356164

5. HMR_3489, EC 6.2.1.3
   (2R,6S,10S)-pristanate + ATP + CoA <=> (2S)-pristanoyl-CoA + AMP + PPi  (peroxisome)
   Genes: ACSL4 or ACOT2 or ACSL3 or ACSL1
   Evidence: PMID 11356164

6. Alpha-Methylacyl Coenzyme A Racemase, EC 5.1.99.4
   (2R)-pristanoyl-CoA <=> (2S)-pristanoyl-CoA  (peroxisome)
   Genes: AMACR
   Evidence: PMID 11060344, 11060359, 7649182

7. HMR_3498, EC 1.3.3.6
   (2S)-pristanoyl-CoA + O2 => H2O2 + trans-2,3-dehydropristanoyl-CoA  (peroxisome)
   Genes: ACOX3 or ACOX1
   Evidence: PMID 11356164, 9271077, 8387517, 8943006, 15599942

8. HMR_3501, EC 4.2.1.17
   H2O + trans-2,3-dehydropristanoyl-CoA => 3-hydroxypristanoyl-CoA  (peroxisome)
   Genes: HADHA and EHHADH and ECI1 and ECI2
   Evidence: PMID 11060359, 16385454, 8902629, 9089413

9. HMR_3503, EC 1.1.1.35, 1.1.1.211
   3-hydroxypristanoyl-CoA + NAD+ => 3-ketopristanoyl-CoA + H+ + NADH  (peroxisome)
   Genes: ACAA1 and EHHADH and HSD17B4
   Evidence: PMID 11060359, 16385454, 8902629, 9089413

10. HMR_3506, EC 1.3.3.6
   4,8,12-trimethyltridecanoyl-CoA + O2 => (4R,8R,12R)-trimethyl-(2E)-tridecenoyl-CoA + H2O2  (peroxisome)
   Genes: ACOX3 or ACOX1
   Evidence: PMID 11356164, 9271077, 9469587

11. HMR_3508, EC 4.2.1.17
   (4R,8R,12R)-trimethyl-(2E)-tridecenoyl-CoA + H2O => 3(R)-hydroxy-(4R,8R,12R)-trimethyl-tridecanoyl-CoA  (peroxisome)
   Genes: HADHA and EHHADH and ECI1 and ECI2
   Evidence: PMID 11060359

12. HMR_3509, EC 1.1.1.35, 1.1.1.211
   3(R)-hydroxy-(4R,8R,12R)-trimethyl-tridecanoyl-CoA + NAD+ => 3-oxo-(4R,8R,12R)-trimethyl-tridecanoyl-CoA + H+ + NADH  (peroxisome)
   Genes: ACAA1 and EHHADH and HSD17B4
   Evidence: PMID 11060359

13. HMR_3510, EC 2.3.1.16
   3-oxo-(4R,8R,12R)-trimethyl-tridecanoyl-CoA + CoA => (2R,6R,10R)-trimethyl-hendecanoyl-CoA + acetyl-CoA  (peroxisome)
   Genes: ACAA1 and MYO5B
   Evidence: PMID 11060359

14. HMR_3511, EC 5.1.99.4
   (2R,6R,10R)-trimethyl-hendecanoyl-CoA => (2S,6R,10R)-trimethyl-hendecanoyl-CoA  (peroxisome)
   Genes: AMACR
   Evidence: PMID 11060359

15. HMR_3512, EC 1.3.3.6
   (2S,6R,10R)-trimethyl-hendecanoyl-CoA + O2 => (2S,6R,10R)-trimethyl-(2E)-hendecenoyl-CoA + H2O2  (peroxisome)
   Genes: ACOX3 or ACOX1
   Evidence: PMID 11356164, 9271077

16. HMR_3513, EC 4.2.1.17
   (2S,6R,10R)-trimethyl-(2E)-hendecenoyl-CoA + H2O => 3(R)-hydroxy-(2S,6R,10)-trimethyl-hendecanoyl-CoA  (peroxisome)
   Genes: HADHA and EHHADH and ECI1 and ECI2
   Evidence: PMID 11060359

17. HMR_3514, EC 1.1.1.35, 1.1.1.211
   3(R)-hydroxy-(2S,6R,10)-trimethyl-hendecanoyl-CoA + NAD+ => 3-oxo-(2S,6R,10R)-trimethyl-hendecanoyl-CoA + H+ + NADH  (peroxisome)
   Genes: ACAA1 and EHHADH and HSD17B4
   Evidence: PMID 11060359

Genes: SLC27A2, PHYH, HACL1, ACSL4, ACOT2, ACSL3, ACSL1, AMACR, ACOX3, ACOX1, HADHA, EHHADH, ECI1, ECI2, ACAA1, HSD17B4, MYO5B

Subsystem: Beta oxidation of phytanic acid (peroxisomal)